iGC535_FructoseHigh (cristalzucsd/Nitrosomonaseuropaea): Nicotinate and nicotinamide metabolism
Organism: an organism or community that the file does not name
3 reactions and 1 gene.
The model file names no subsystems; reactions are grouped by the subsystem or pathway that their identifiers have in BiGG, VMH, KEGG or MetaCyc, so a group may be only a fragment of its pathway.

1. L-aspartate oxidase, EC 1.4.1.21
   L-Aspartate + NAD+ => 2 H+ + Iminoaspartate + NADH  (cytosol)
   Genes: ALW85_RS09850

2. L-aspartate oxidase, EC 1.4.1.21
   L-Aspartate + NADP+ => 2 H+ + Iminoaspartate + NADPH  (cytosol)
   Genes: ALW85_RS09850

3. NAPRTase (rev), EC 2.4.2.11
   H+ + Nicotinate + 5-Phospho-alpha-D-ribose 1-diphosphate => Nicotinate D-ribonucleotide + Diphosphate  (cytosol)